A KEGG organism pathway
Organism: Mycobacterium sp. JS623 (Prokaryotes > Bacteria > Actinomycetota > Mycobacterium)
Genes are placed on KEGG's reference pathway by orthology. The organism may not use every step.

Interactions and regulation (reference wiring, genes placed by orthology):
- Key: -> activation, -| inhibition, => induced expression, =| repressed expression, --- binding, -+- dissociation, ..> indirect effect, -/- lost interaction, ... state change.
- Mycsm_00187 [nagZ] -| Mycsm_03275 [blaI] (indirect effect)
- Mycsm_03275 [blaI] =| Mycsm_02498 [penP]
- Mycsm_02498 [penP] -| beta-Lactam antibiotics
- beta-Lactam antibiotics -| Mycsm_03867 [ftsI]
- beta-Lactam antibiotics -> Mycsm_03274 [blaR1]
- Mycsm_03274 [blaR1] -| Mycsm_03275 [blaI]

Genes:
- Mycsm_00187: beta-glucosidase-like glycosyl hydrolase [K01207; EC 3.2.1.52]
- Mycsm_03274: Zn-dependent protease with chaperone function [K02172]
- Mycsm_03275: putative transcriptional regulator [K02171]
- Mycsm_02498: beta-lactamase class A [K17836; EC 3.5.2.6]
- Mycsm_03867: cell division protein FtsI/penicillin-binding protein 2 [K03587; EC 3.4.16.4]

The pathway described above: beta-Lactam resistance - Mycobacterium sp. JS623
KEGG pathway msa01501
Class: Human Diseases > Drug resistance: antimicrobial

The beta-lactam antibiotics are the most widely used group of antibiotics, which exert their effect by interfering with the structural crosslinking of peptidoglycans in bacterial cell walls. Over the past decades, a rapid increase in the number of beta-lactam-resistant clinical isolates is observed. Bacterial resistance to beta-lactam antibiotics can be achieved by any of the following strategies: producing inactivating enzymes called beta-lactamases, altering the beta-lactam targets of penicillin-binding proteins (PBPs), reducing transport of beta-lactams into the periplasmic space via changes in porins, and using the mechanisms for exclusion of beta-lactams by way of efflux pumps. Resistance may result from intrinsic properties of organisms, through gene mutations, and through plasmid- and transposon-specified genes.

Modules complete in this genome:
- beta-Lactam resistance, Bla system (M00627)
